One subsystem of Lactobacillus plantarum strain LP2 (Tjmoutinho/Lactobacillus), a genome-scale metabolic model of Lactiplantibacillus plantarum: 46 reactions and 40 genes.
The model file names no subsystems; reactions are grouped by the subsystem or pathway that their identifiers have in BiGG, VMH, KEGG or MetaCyc, so a group may be only a fragment of its pathway.

reaction | equation | compartment | EC | gene rule | PMID
ATP phosphohydrolase (protein-secreting) | H2O + ATP → ADP + Phosphate + H+ | cytosol | 3.6.1.15, 3.6.1.3, 3.6.1.5 | 1590_._467_._peg_._374 or 1590_._467_._peg_._740 | -
ATP:adenylylsulfate 3'-phosphotransferase | ATP + APS ⇌ ADP + 3-phosphoadenylylsulfate + H+ | cytosol | 2.7.1.25 | 1590_._467_._peg_._1155 | -
guanosine-3',5'-bis(diphosphate) 3'-diphosphohydrolase | H2O + Guanosine 3',5'-bis(diphosphate) → PPi + GDP | cytosol | 3.1.7.2 | 1590_._467_._peg_._1657 | -
ATP:AMP phosphotransferase | ATP + AMP + H+ ⇌ 2 ADP | cytosol | 2.7.4.3 | 1590_._467_._peg_._881 | -
2'-Deoxyguanosine 5'-triphosphate:oxydized-thioredoxin 2'-oxidoreductase | GTP + trdrd → H2O + dGTP + trdox | cytosol | 1.17.4.2 | 1590_._467_._peg_._2554 | -
ATP:dGDP phosphotransferase | ATP + dGDP ⇌ ADP + dGTP | cytosol | 2.7.4.6 | 1590_._467_._peg_._209 | -
ATP:deoxyguanosine 5'-phosphotransferase | ATP + Deoxyguanosine ⇌ ADP + H+ + dGMP | cytosol | 2.7.1.113 | ((1590_._467_._peg_._1122 or 1590_._467_._peg_._847) and (1590_._467_._peg_._1122 or 1590_._467_._peg_._847)) or (1590_._467_._peg_._1122 or 1590_._467_._peg_._847) | -
ATP:(d)GMP phosphotransferase | ATP + H+ + dGMP ⇌ ADP + dGDP | cytosol | 2.7.4.12, 2.7.4.8 | 1590_._467_._peg_._1331 or 1590_._467_._peg_._1331 | -
Adenosine ribohydrolase | H2O + Adenosine ⇌ D-Ribose + Adenine | cytosol | 3.2.2.1, 3.2.2.7, 3.2.2.8 | 1590_._467_._peg_._2257 | -
Xanthosine ribohydrolase | H2O + Xanthosine ⇌ D-Ribose + XAN | cytosol | 3.2.2.1, 3.2.2.8 | 1590_._467_._peg_._2257 | -
Inosine ribohydrolase | H2O + Inosine ⇌ D-Ribose + HYXN | cytosol | 3.2.2.1, 3.2.2.2, 3.2.2.8 | 1590_._467_._peg_._2257 | -
Guanosine ribohydrolase | H2O + Guanosine ⇌ D-Ribose + Guanine | cytosol | 3.2.2.1, 3.2.2.8 | 1590_._467_._peg_._2257 | -
GMP:diphosphate 5-phospho-alpha-D-ribosyltransferase | PRPP + Guanine → PPi + H+ + GMP | cytosol | 2.4.2.22, 2.4.2.7, 2.4.2.8 | 1590_._467_._peg_._468 | -
inosine-5'-phosphate:NADP+ oxidoreductase (aminating) | NADPH + 2 H+ + GMP → NADP + NH3 + IMP | cytosol | 1.6.6.8, 1.7.1.7 | 1590_._467_._peg_._2848 | -
IMP:L-aspartate ligase (GDP-forming) | GTP + L-Aspartate + IMP → Phosphate + GDP + 2 H+ + Adenylosuccinate | cytosol | 6.3.4.4 | 1590_._467_._peg_._2847 | -
N6-(1,2-dicarboxyethyl)AMP AMP-lyase (fumarate-forming) | Adenylosuccinate ⇌ AMP + Fumarate | cytosol | 4.3.2.2 | 1590_._467_._peg_._2846 or 1590_._467_._peg_._2846 | -
1-(5'-Phosphoribosyl)-5-amino-4-(N-succinocarboxamide)-imidazole AMP-lyase | SAICAR ⇌ H+ + Fumarate + AICAR | cytosol | 4.3.2.2 | 1590_._467_._peg_._2846 or 1590_._467_._peg_._2846 | -
10-Formyltetrahydrofolate:5'-phosphoribosyl-5-amino-4-imidazolecarboxamide formyltransferase | 10-Formyltetrahydrofolate + AICAR ⇌ Tetrahydrofolate + FAICAR | cytosol | 2.1.2.3 | 1590_._467_._peg_._2362 and 1590_._467_._peg_._2362 | -
10-Formyltetrahydrofolate:5'-phosphoribosylglycinamide formyltransferase | 10-Formyltetrahydrofolate + GAR ⇌ H+ + Tetrahydrofolate + N-Formyl-GAR | cytosol | 2.1.2.2 | 1590_._467_._peg_._2363 or 1590_._467_._peg_._2363 | -
5'-Phosphoribosylformylglycinamide:L-glutamine amido-ligase (ADP-forming) | H2O + ATP + L-Glutamine + N-Formyl-GAR → ADP + Phosphate + L-Glutamate + H+ + 5'-Phosphoribosylformylglycinamidine | cytosol | 6.3.5.3 | (1590_._467_._peg_._2366 or 1590_._467_._peg_._2367) and 1590_._467_._peg_._2368 and 1590_._467_._peg_._2369 | -
2-(Formamido)-N1-(5-phosphoribosyl)acetamidine cyclo-ligase (ADP-forming) | ATP + 5'-Phosphoribosylformylglycinamidine ⇌ ADP + Phosphate + H+ + AIR | cytosol | 6.3.3.1 | 1590_._467_._peg_._2364 or 1590_._467_._peg_._2364 | -
IMP 1,2-hydrolase (decyclizing) | H2O + IMP ⇌ FAICAR | cytosol | 2.1.2.3, 3.5.4.10 | 1590_._467_._peg_._2362 and 1590_._467_._peg_._2362 | -
IMP:NAD+ oxidoreductase | H2O + NAD + IMP ⇌ NADH + H+ + XMP | cytosol | 1.1.1.205 | 1590_._467_._peg_._2781 | -
ATP:GMP phosphotransferase | ATP + H+ + GMP ⇌ ADP + GDP | cytosol | 2.7.4.8 | 1590_._467_._peg_._1331 or 1590_._467_._peg_._1331 | -
IMP:diphosphate phospho-D-ribosyltransferase | PRPP + HYXN → PPi + H+ + IMP | cytosol | 2.4.2.8 | 1590_._467_._peg_._468 | -
XMP:pyrophosphate phosphoribosyltransferase | PRPP + XAN → PPi + H+ + XMP | cytosol | 2.4.2.22, 2.4.2.8 | 1590_._467_._peg_._468 or 1590_._467_._peg_._949 | -
Adenine aminohydrolase | H2O + H+ + Adenine → NH3 + HYXN | cytosol | 3.5.4.2 | 1590_._467_._peg_._2898 | -
AMP:diphosphate phospho-D-ribosyltransferase | PRPP + Adenine → PPi + AMP + H+ | cytosol | 2.4.2.7, 2.4.2.8 | 1590_._467_._peg_._1089 or 1590_._467_._peg_._1827 | -
5-phosphoribosylamine:diphosphate phospho-alpha-D-ribosyltransferase (glutamate-amidating) | H2O + L-Glutamine + PRPP → PPi + L-Glutamate + H+ + 5-Phosphoribosylamine | cytosol | 2.4.2.14 | 1590_._467_._peg_._2365 or 1590_._467_._peg_._1367 | -
5-Phospho-D-ribosylamine:glycine ligase (ADP-forming) | ATP + Glycine + 5-Phosphoribosylamine → ADP + Phosphate + H+ + GAR | cytosol | 6.3.4.13 | 1590_._467_._peg_._2361 | -
ATP:GDP phosphotransferase | ATP + GDP ⇌ ADP + GTP | cytosol | 2.7.4.6 | 1590_._467_._peg_._209 | -
1-(5-Phosphoribosyl)-5-amino-4-carboxyimidazole:L-aspartate ligase (ADP-forming) | ATP + L-Aspartate + 5'-Phosphoribosyl-4-carboxy-5-aminoimidazole → ADP + Phosphate + H+ + SAICAR | cytosol | 6.3.2.6 | 1590_._467_._peg_._2370 or 1590_._467_._peg_._2364 | -
ATP:IDP phosphotransferase | ATP + IDP ⇌ ADP + ITP | cytosol | 2.7.4.6 | 1590_._467_._peg_._209 | -
ADPribose ribophosphohydrolase | H2O + ADPribose → AMP + 2 H+ + ribose-5-phosphate | cytosol | 3.6.1.-, 3.6.1.13, 3.6.1.21 | 1590_._467_._peg_._1909 | -
ATP:deoxyadenosine 5'-phosphotransferase | ATP + Deoxyadenosine ⇌ ADP + H+ + dAMP | cytosol | 2.7.1.76 | (1590_._467_._peg_._1122 or 1590_._467_._peg_._847) and (1590_._467_._peg_._1122 or 1590_._467_._peg_._847) | -
ATP:dAMP phosphotransferase | ATP + H+ + dAMP ⇌ ADP + dADP | cytosol | 2.7.4.11, 2.7.4.3 | 1590_._467_._peg_._881 | -
ATP:dADP phosphotransferase | ATP + dADP ⇌ ADP + dATP | cytosol | 2.7.4.6 | 1590_._467_._peg_._209 | -
2'-Deoxyadenosine 5'-diphosphate:oxidized-thioredoxin 2'-oxidoreductase | ADP + trdrd → H2O + dADP + trdox | cytosol | 1.17.4.1 | 1590_._467_._peg_._2324 and 1590_._467_._peg_._541 and 1590_._467_._peg_._542 | -
ATP:GTP 3'-diphosphotransferase | ATP + GTP ⇌ AMP + 2 H+ + Guanosine 5'-triphosphate,3'-diphosphate | cytosol | 2.7.6.5 | 1590_._467_._peg_._1657 or (1590_._467_._peg_._1947 or 1590_._467_._peg_._252) | -
2',3'-Cyclic AMP 3'-nucleotidohydrolase | H2O + 2',3'-Cyclic AMP → H+ + 3'-AMP | cytosol | 3.1.4.16 | 1590_._467_._peg_._2938 | -
2',3'-Cyclic GMP 3'-nucleotidohydrolase | H2O + 2',3'-Cyclic GMP → H+ + Gp | cytosol | 3.1.4.16 | 1590_._467_._peg_._2938 | -
ATP:adenosine 5'-phosphotransferase | ATP + Adenosine ⇌ ADP + AMP + H+ | cytosol | 2.7.1.20, 2.7.1.74 | 1590_._467_._peg_._1241 | -
2'-Deoxyguanosine 5'-diphosphate:oxidized-thioredoxin 2'-oxidoreductase | GDP + trdrd → H2O + dGDP + trdox | cytosol | 1.17.4.1 | 1590_._467_._peg_._2324 and 1590_._467_._peg_._541 and 1590_._467_._peg_._542 | -
5-Hydroxyisourate amidohydrolase | H2O + 5-Hydroxyisourate → H+ + 5-Hydroxy-2-oxo-4-ureido-2,5-dihydro-1H-imidazole-5-carboxylate | cytosol | 3.5.2.17 | 1590_._467_._peg_._2349 | -
rxn04457 | 5-Hydroxy-2-oxo-4-ureido-2,5-dihydro-1H-imidazole-5-carboxylate → CO2 + (R)-Allantoin | cytosol | - | - | -
2'-Deoxyadenosine 5'-triphosphate:oxydized-thioredoxin 2'-oxidoreductase | ATP + trdrd → H2O + dATP + trdox | cytosol | 1.17.4.2 | 1590_._467_._peg_._2554 | -

Genes: 1590_._467_._peg_._468, 1590_._467_._peg_._374, 1590_._467_._peg_._740, 1590_._467_._peg_._2846, 1590_._467_._peg_._1155, 1590_._467_._peg_._1657, 1590_._467_._peg_._2848, 1590_._467_._peg_._881, 1590_._467_._peg_._2898, 1590_._467_._peg_._2554, 1590_._467_._peg_._1122, 1590_._467_._peg_._847, 1590_._467_._peg_._2257, 1590_._467_._peg_._1089, 1590_._467_._peg_._1827, 1590_._467_._peg_._2365, 1590_._467_._peg_._1367, 1590_._467_._peg_._209, 1590_._467_._peg_._2847, 1590_._467_._peg_._1331, 1590_._467_._peg_._2370, 1590_._467_._peg_._2364, 1590_._467_._peg_._949, 1590_._467_._peg_._2362, 1590_._467_._peg_._1909, 1590_._467_._peg_._2361, 1590_._467_._peg_._2324, 1590_._467_._peg_._541, 1590_._467_._peg_._542, 1590_._467_._peg_._1947, 1590_._467_._peg_._252, 1590_._467_._peg_._2938, 1590_._467_._peg_._2781, 1590_._467_._peg_._2366, 1590_._467_._peg_._2367, 1590_._467_._peg_._2368, 1590_._467_._peg_._2369, 1590_._467_._peg_._1241, 1590_._467_._peg_._2349, 1590_._467_._peg_._2363

Subsystem: Purine metabolism